Lactobacillus amylolyticus DSM 11664 (Tjmoutinho/Lactobacillus): Peptidoglycan biosynthesis
Organism: Lactobacillus amylolyticus DSM 11664
7 reactions and 4 genes.
The model file names no subsystems; reactions are grouped by the subsystem or pathway that their identifiers have in BiGG, VMH, KEGG or MetaCyc, so a group may be only a fragment of its pathway.

reaction | equation | compartment | EC | gene rule | PMID
rxn02009_c: UDP-N-acetylmuramoyl-L-alanyl-D-glutamate:L-lysine gamma-ligase (ADP-forming) | ATP + L-Lysine + UDP-N-acetylmuramoyl-L-alanyl-D-glutamate <=> ADP + Phosphate + H+ + UDP-N-acetylmuramoyl-L-alanyl-D-glutamyl-L-lysine | cytosol | 6.3.2.7 | 585524_._3_._peg_._413 | -
rxn03901_c: Undecaprenyl-diphosphate phosphohydrolase | H2O + Bactoprenyl diphosphate => Phosphate + 2 H+ + Undecaprenylphosphate | cytosol | 3.6.1.27 | - | -
rxn03903_c: UDPMurAc(oyl-L-Ala-D-gamma-Glu-L-Lys-D-Ala-D-Ala):undecaprenyl-phosphate phospho-N-acetylmuramoyl-pentapeptide-transferase | Undecaprenylphosphate + UDPMurAc(oyl-L-Ala-D-gamma-Glu-L-Lys-D-Ala-D-Ala) <=> UMP + MurAc(oyl-L-Ala-D-gamma-Glu-L-Lys-D-Ala-D-Ala)-diphospho- undecaprenol | cytosol | 2.7.8.13 | 585524_._3_._peg_._248 | -
rxn03904_c: UDP-N-acetylmuramoyl-L-alanyl-gamma-D-glutamyl-meso-2,6-diaminopimeloyl-D-alanyl-D-alanine:undecaprenyl-phosphate phospho-N-acetylmuramoyl-pentapeptide-transferase | Undecaprenylphosphate + UDP-N-acetylmuramoyl-L-alanyl-D-glutamyl-6-carboxy-L-lysyl-D-alanyl- D-alanine <=> UMP + Undecaprenyl-diphospho-N-acetylmuramoyl-L-alanyl-D-glutamyl-meso-2-6-diaminopimeloyl-D-alanyl-D-alanine | cytosol | 2.7.8.13 | 585524_._3_._peg_._248 | -
rxn03408_c: UDP-N-acetyl-D-glucosamine:undecaprenyl-diphospho-N-acetylmuramoyl-L-alanyl-gamma-D-glutamyl-meso-2,6-diaminopimeloyl-D-alanyl-D-alanine 4-beta-N-acetylglucosaminlytransferase | UDP-N-acetylglucosamine + Undecaprenyl-diphospho-N-acetylmuramoyl-L-alanyl-D-glutamyl-meso-2-6-diaminopimeloyl-D-alanyl-D-alanine <=> UDP + Undecaprenyl-diphospho-N-acetylmuramoyl--N-acetylglucosamine-L-ala-D-glu-meso-2-6-diaminopimeloyl-D-ala-D-ala | cytosol | 2.4.1.227 | 585524_._3_._peg_._250 | -
rxn03933_c: UDP-N-acetyl-D-glucosamine:N-acetyl-alpha-D-muramyl(oyl-L-Ala-gamma-D-Glu-L-Lys-D-Ala-D-Ala)-diphosphoundecaprenol 4-beta-N-acetylglucosaminlytransferase | UDP-N-acetylglucosamine + MurAc(oyl-L-Ala-D-gamma-Glu-L-Lys-D-Ala-D-Ala)-diphospho- undecaprenol <=> UDP + Undecaprenyl-diphospho-N-acetylmuramoyl-(N-acetylglucosamine)-L-alanyl-gamma-D-glutamyl-L-lysyl-D-alanyl-D-alanine | cytosol | 2.4.1.227 | 585524_._3_._peg_._250 | -
rxn03407_c: Undecaprenyl-diphospho-N-acetylmuramoyl-(N-acetylglucosamine)-L-alanyl-gamma-D-glutamyl-L-lysyl-D-alanyl-D-alanine:ammonia ligase (ADP-forming) | ATP + NH3 + Undecaprenyl-diphospho-N-acetylmuramoyl-(N-acetylglucosamine)-L-alanyl-gamma-D-glutamyl-L-lysyl-D-alanyl-D-alanine => ADP + Phosphate + H+ + Undecaprenyl-diphospho-N-acetylmuramoyl-(N-acetylglucosamine)-L-alanyl-D-isoglutaminyl-L-lysyl-D-alanyl-D-alanine | cytosol | 6.3.5.- | 585524_._3_._peg_._407 | -

Genes: 585524_._3_._peg_._250, 585524_._3_._peg_._248, 585524_._3_._peg_._413, 585524_._3_._peg_._407